A KEGG organism pathway
Organism: Porphyrobacter sp. YT40 (Prokaryotes > Bacteria > Alphaproteobacteria > Porphyrobacter)
Genes are placed on KEGG's reference pathway by orthology. The organism may not use every step.

[Genes]
* E2E27_13550: tRNA-Met [K14230]
* E2E27_14070: tRNA-Met [K14230]
* E2E27_17455: tRNA-Met [K14230]
* E2E27_07380: Hsp70 family protein [K04043]
* dnaK (E2E27_11395): molecular chaperone DnaK [K04043]
* groL (E2E27_04310): chaperonin GroEL [K04077; EC 5.6.1.7]

This pathway is Integrated stress response (ISR) signaling pathway - Porphyrobacter sp. YT40.
KEGG pathway pot04156
Class: Cellular Processes > Cell growth and death
